65058.66 (emmamglass/PATHGENN): Starch and sucrose metabolism
Organism: Corynebacterium ulcerans
14 reactions and 16 genes.
The model file names no subsystems; reactions are grouped by the subsystem or pathway that their identifiers have in BiGG, VMH, KEGG or MetaCyc, so a group may be only a fragment of its pathway.
Gene identifiers with a prefix, such as mick:B1A86_00005805, appear to be sequence matches in KEGG and can belong to other species.

1. 1,4-alpha-D-Glucan:orthophosphate alpha-D-glucosyltransferase (rxn31426_c), EC 2.4.1.1
   Glucose-1-phosphate + Amylose <-> Phosphate + Starch  (cytosol)
   Genes: mick:B1A86_00005805 or cuc:CULC809_01450 or cun:Cul210932_1711 or cun:Cul210932_0784

2. beta-D-Glucose 1-phosphate 1,6-phosphomutase (rxn01967_c), EC 5.4.2.6
   beta-D-Glucose 1-phosphate <-> beta-D-Glucose 6-phosphate  (cytosol)
   Genes: hqi:H9L05_16355

3. D-Glucoside glucohydrolase (rxn06403_c), EC 3.2.1.21
   D-Glucoside + H2O <-> D-Glucose + ROH  (cytosol)
   Genes: mfol:DXT68_14260

4. Cellobiose Glucohydrolase (rxn33580_c), EC 3.2.1.21
   CELB + H2O <-> 2 beta-D-Glucose  (cytosol)
   Genes: mfol:DXT68_14260

5. maltose glucohydrolase (rxn32595_c), EC 3.2.1.20
   Maltose + H2O <-> 2 ALPHA-D-GLUCOSE  (cytosol)
   Genes: cun:Cul210932_0073 or dco:SAMEA4475696_1400

6. R06088 (rxn28256_c), EC 3.2.1.20, 3.2.1.26, 3.2.1.48
   H2O + Sucrose <-> FRUCTOSE + ALPHA-D-GLUCOSE  (cytosol)
   Genes: cun:Cul210932_0073 or dco:SAMEA4475696_1400 or cun:Cul210932_0873

7. Udpglucose:D-Glucose-6-Phosphate 1-Alpha-D-Glucosyltransferase, Nucleus (rxn35505_c), EC 2.4.1.15
   UDP-glucose + 6-O-phosphonato-alpha-D-glucopyranose <-> UDP + Trehalose 6-phosphate  (cytosol)
   Genes: cul:CULC22_01980

8. R06228 (rxn38812_c), EC 3.1.3.12
   Trehalose 6-phosphate + H2O <-> TRHL + Phosphate  (cytosol)
   Genes: cun:Cul210932_1955 or nod:FOH10_28950

9. rxn11965 (rxn11965_c), EC 2.7.1.69
   TRHL + Protein N-pros-phosphohistidine <-> Trehalose 6-phosphate + Protein histidine  (cytosol)
   Genes: cuc:CULC809_00172

10. R06212 (rxn15604_c), EC 2.7.1.69
   Sucrose + Protein N-pros-phosphohistidine <-> 6-Phosphosucrose + Protein histidine  (cytosol)
   Genes: ljn:T285_08605

11. Beta-Fructofuranosidase (rxn30018_c), EC 3.2.1.26
   H2O + 6-Phosphosucrose <-> D-glucose-6-phosphate + D-Fructose  (cytosol)
   Genes: cun:Cul210932_0873

12. Protein-N(pai)-phosphohistidine:sugar N(pai)-phosphotransferase (rxn15449_c), EC 2.7.1.69
   Maltose + Protein N-pros-phosphohistidine <-> maltose-6-phosphate + Protein histidine  (cytosol)
   Genes: cuc:CULC809_00172

13. UDP glucuronic epimerase (rxn38824_c), EC 5.1.3.6
   UDPglucuronate <-> UDPgalacturonate  (cytosol)
   Genes: deo:CAY53_10930

14. Adenosine Diphosphate Glucose Pyrophosphorylase (rxn19776_c), EC 2.7.7.27
   ATP + Glucose-1-phosphate -> ADPglucose + PPi  (cytosol)
   Genes: cul:CULC22_00850

Genes: mick:B1A86_00005805, cuc:CULC809_01450, cun:Cul210932_1711, cun:Cul210932_0784, hqi:H9L05_16355, mfol:DXT68_14260, cun:Cul210932_1955, nod:FOH10_28950, cun:Cul210932_0073, dco:SAMEA4475696_1400, cun:Cul210932_0873, cul:CULC22_01980, deo:CAY53_10930, ljn:T285_08605, cuc:CULC809_00172, cul:CULC22_00850